ecoli_k12_genome (kshitijtandon/fisabio-gapseq-workshop): parathion degradation
Organism: an organism or community that the file does not name
3 reactions and 1 gene.

reaction | equation | compartment | EC | gene rule | PMID
rxn03721_c0: rxn03721 | H2O + DNTP ⇌ H+ + PNP + DETP | cytosol | 3.1.8.1 | NP_418289.1 | -
rxn03837_c0: rxn03837 | H2O + Paraoxon ⇌ H+ + PNP + Diethylphosphoric acid | cytosol | 3.1.8.1 | NP_418289.1 | -
rxn11584_c0: rxn11584 | H2O + Aryl dialkyl phosphate ⇌ H+ + Phenol + Dialkyl phosphate | cytosol | 3.1.8.1 | NP_418289.1 | -